AGORA2 Enterococcus faecalis B1843: Pyruvate metabolism
Organism: Enterococcus faecalis B1843
17 reactions and 23 genes.

reaction | equation | compartment | EC | gene rule | PMID
ACALD: acetaldehyde dehydrogenase (acetylating) | Acetaldehyde + CoA + NAD+ <=> Acetyl-CoA + H+ + NADH | cytosol | 1.2.1.10 | S9M_RS11980 or S9M_RS08395 | -
ACCOACL: Acetyl-CoA:carbon-dioxide ligase (ADP-forming) | Acetyl-CoA + Carboxybiotin-carboxyl-carrier protein => Holocarboxylase (biotin covalent bound to Lys residue of apoC) + Malonyl-CoA | cytosol | 6.4.1.2 | S9M_RS17480 and S9M_RS17485 | -
POR4: Pyruvate-flavodoxin oxidoreductase (EC 1.2.7.-) | Acetyl-CoA + CO2 + Reduced ferredoxin <=> CoA + Oxidized ferredoxin + H+ + Pyruvate | cytosol | 1.2.7.1 | S9M_RS16000 or S9M_RS14530 | -
PFL: pyruvate formate lyase | CoA + Pyruvate => Acetyl-CoA + Formate | cytosol | 2.3.1.54 | S9M_RS11925 or S9M_RS11920 | -
PTAr: phosphotransacetylase | Acetyl-CoA + phosphate <=> Acetyl phosphate + CoA | cytosol | 2.3.1.8 | S9M_RS08640 | -
ACKr: acetate kinase | Acetate + ATP <=> Acetyl phosphate + ADP | cytosol | 2.7.2.1 | S9M_RS13655 | -
ALCD19: alcohol dehydrogenase (glycerol) | D-Glyceraldehyde + H+ + NADH <=> Glycerol + NAD+ | cytosol | 1.1.1.1 | S9M_RS08395 or S9M_RS12920 or S9M_RS12025 | -
ALCD4: alcohol dehydrogenase (butanol) | butanol + NAD+ <=> Butanal + H+ + NADH | cytosol | 1.1.1.- | S9M_RS04920 and unknown gene | -
DHAPT: Dihydroxyacetone phosphotransferase | glycerone + Phosphoenolpyruvate => Dihydroxyacetone phosphate + Pyruvate | cytosol | 2.7.1.121 | S9M_RS10710 or S9M_RS10710 or S9M_RS10720 or S9M_RS10715 | -
MGSA: Methylglyoxal Synthase | Dihydroxyacetone phosphate => methylglyoxal + phosphate | cytosol | 4.2.3.3 | S9M_RS08590 | -
LGTHL: Lactoylglutathione Lyase | Reduced glutathione + methylglyoxal => (R)-S-lactoylglutathionate(1-) | cytosol | 4.4.1.5 | S9M_RS09635 | -
GLYOX: Hydroxyacylglutathione Hydrolase | H2O + (R)-S-lactoylglutathionate(1-) => Reduced glutathione + H+ + D-lactate | cytosol | 3.1.2.6 | S9M_RS15575 | -
LCADi: Lactaldehyde Dehydrogenase | H2O + (S)-lactaldehyde + NAD+ => 2 H+ + L-lactate + NADH | cytosol | 1.2.1.22 | S9M_RS05200 | -
L_LACD: L-Lactate dehydrogenase, irreversible | 2 Ferricytochrome c + L-lactate => 2 Ferrocytochrome C + 2 H+ + Pyruvate | cytosol | - | S9M_RS05205 or S9M_RS07180 | -
L_LACD2: L-Lactate dehydrogenase (ubiquinone) | L-lactate + Ubiquinone-8 => Pyruvate + Ubiquinol-8 | cytosol | 1.1.2.3 | S9M_RS07180 or S9M_RS05205 | -
L_LACD3: L-Lactate dehydrogenase (menaquinone) | L-lactate + Menaquinone 8 => Menaquinol 8 + Pyruvate | cytosol | 1.1.2.3 | S9M_RS05205 or S9M_RS07180 | -
ME2: Malic Enzyme (NADP) | L-malate + NADP+ => CO2 + NADPH + Pyruvate | cytosol | 1.1.1.40 | S9M_RS09960 | -

Genes: S9M_RS11980, S9M_RS08395, S9M_RS17480, S9M_RS17485, S9M_RS13655, S9M_RS12920, S9M_RS12025, S9M_RS04920, S9M_RS10710, S9M_RS10720, S9M_RS10715, S9M_RS15575, S9M_RS05200, S9M_RS09635, S9M_RS05205, S9M_RS07180, S9M_RS09960, S9M_RS08590, S9M_RS11925, S9M_RS11920, S9M_RS16000, S9M_RS14530, S9M_RS08640